A KEGG organism pathway
Organism: Pasteurella multocida 36950 (Prokaryotes > Bacteria > other Gammaproteobacteria > Pasteurella)
Genes are placed on KEGG's reference pathway by orthology. The organism may not use every step.

## Reactions
- Nicotinate D-ribonucleotide <=> Deamino-NAD+. ATP + Nicotinate D-ribonucleotide <=> Diphosphate + Deamino-NAD+ (R03005, EC 2.7.7.1). Catalysed by HTH-type transcriptional regulator, transcriptional repressor of NAD biosynthesis genes: nadR (Pmu_16380).
- Succinate semialdehyde => Succinate. Succinate semialdehyde + NAD+ + H2O <=> Succinate + NADH + H+ (R00713, EC 1.2.1.16). Catalysed by succinate-semialdehyde dehydrogenase / glutarate-semialdehyde dehydrogenase: gabD (Pmu_18030).
- Succinate semialdehyde => Succinate. Succinate semialdehyde + NADP+ + H2O <=> Succinate + NADPH + H+ (R00714, EC 1.2.1.16, 1.2.1.79). Catalysed by succinate-semialdehyde dehydrogenase / glutarate-semialdehyde dehydrogenase: gabD.
- Nicotinate D-ribonucleotide => Nicotinate D-ribonucleoside. Nicotinate D-ribonucleotide + H2O <=> Nicotinate D-ribonucleoside + Orthophosphate (R03346, EC 3.1.3.5). Catalysed by 5'/3'-nucleotidase: surE (Pmu_18800).
- Nicotinate D-ribonucleoside <=> Nicotinate. Nicotinate D-ribonucleoside + Orthophosphate <=> Nicotinate + alpha-D-Ribose 1-phosphate + H+ (R02295, EC 2.4.2.1). Catalysed by purine-nucleoside phosphorylase: deoD (Pmu_19520).
- Deamino-NAD+ => Nicotinate D-ribonucleotide. Deamino-NAD+ + H2O <=> AMP + Nicotinate D-ribonucleotide (R03004, EC 3.6.1.22, 3.6.1.9). Catalysed by NAD+ diphosphatase: nudC (Pmu_20340); nucleoside triphosphate diphosphatase: mazG (Pmu_19460).
- NAD+ => Nicotinamide D-ribonucleotide. NAD+ + H2O <=> AMP + Nicotinamide D-ribonucleotide (R00103, EC 3.6.1.22, 3.6.1.9). Catalysed by NAD+ diphosphatase: nudC; nucleoside triphosphate diphosphatase: mazG.
- Nicotinamide D-ribonucleotide <=> NAD+. ATP + Nicotinamide D-ribonucleotide <=> Diphosphate + NAD+ (R00137, EC 2.7.7.1). Catalysed by HTH-type transcriptional regulator, transcriptional repressor of NAD biosynthesis genes: nadR.
- NAD+ => NADP+. ATP + NAD+ <=> ADP + NADP+ (R00104, EC 2.7.1.23). Catalysed by NAD+ kinase: ppnK (Pmu_03970).
- NAD+ <=> NADP+. NADPH + NAD+ + H+ <=> NADP+ + NADH + H+ (R13176, EC 7.1.1.1). Catalysed by proton-translocating NAD(P)+ transhydrogenase subunit alpha: pntA (Pmu_08250); proton-translocating NAD(P)+ transhydrogenase subunit beta: pntB (Pmu_08240).
- Nicotinamide D-ribonucleotide <=> Nicotinamide. Nicotinamide D-ribonucleotide + Diphosphate <=> Nicotinamide + 5-Phospho-alpha-D-ribose 1-diphosphate (R01271, EC 2.4.2.12). Catalysed by nicotinamide phosphoribosyltransferase: Pmu_01630.
- Nicotinamide D-ribonucleotide => Nicotinamide-beta-riboside. Nicotinamide D-ribonucleotide + H2O <=> Nicotinamide-beta-riboside + Orthophosphate (R02323, EC 3.1.3.5). Catalysed by 5'/3'-nucleotidase: surE.
- Nicotinamide-beta-riboside <=> Nicotinamide. Nicotinamide-beta-riboside + Orthophosphate <=> Nicotinamide + alpha-D-Ribose 1-phosphate (R02294, EC 2.4.2.1). Catalysed by purine-nucleoside phosphorylase: deoD.
- Nicotinamide-beta-riboside => Nicotinamide D-ribonucleotide. ATP + Nicotinamide-beta-riboside <=> ADP + Nicotinamide D-ribonucleotide (R02324, EC 2.7.1.22). Catalysed by HTH-type transcriptional regulator, transcriptional repressor of NAD biosynthesis genes: nadR.

This pathway is Nicotinate and nicotinamide metabolism - Pasteurella multocida 36950.
KEGG pathway pmp00760
Class: Metabolism > Metabolism of cofactors and vitamins
